Path2Models BMID000000140691: Glycolysis / Gluconeogenesis
Organism: Rickettsia rickettsii str. Colombia
6 reactions and 8 genes.
The model assigns no subsystems; reactions are grouped by the KEGG pathway of their KEGG reaction, so a group may be only a fragment of its pathway. Arrows are two-way because the pipeline did not curate directions.

- H(+) + H(+) + pyruvate + Thiamine diphosphate ⇌ CO(2) + 2-Hydroxyethyl-ThPP in the intracellular. pyruvate:thiamin diphosphate acetaldehydetransferase (decarboxylating) (EC 1.2.4.1, 2.2.1.6, 4.1.1.1), encoded by RPL_01955 or RPL_01960 or RPL_03910 or RPL_04305 or RPL_06815.
- H(+) + [Dihydrolipoyllysine-residue acetyltransferase] S-acetyldihydrolipoyllysine + Thiamine diphosphate ⇌ 2-Hydroxyethyl-ThPP + Enzyme N6-(lipoyl)lysine in the intracellular. R03270 (EC 1.2.4.1), encoded by RPL_01955 or RPL_01960 or RPL_03910 or RPL_04305 or RPL_06815.
- H(+) + NADH(2-) + Enzyme N6-(lipoyl)lysine ⇌ dihydrolipoylprotein + NAD(+) in the intracellular. enzyme N6-(dihydrolipoyl)lysine:NAD+ oxidoreductase (EC 1.8.1.4), encoded by RPL_04305 or RPL_06815 or RPL_01280 or RPL_01290 or RPL_01955 or RPL_01960 or RPL_03910.
- dihydrolipoylprotein + acetyl-CoA(4-) ⇌ CoA + [Dihydrolipoyllysine-residue acetyltransferase] S-acetyldihydrolipoyllysine in the intracellular. acetyl-CoA:enzyme N6-(dihydrolipoyl)lysine S-acetyltransferase (EC 2.3.1.12), encoded by RPL_03910 or RPL_01955 or RPL_01960 or RPL_04305 or RPL_06815.
- H(+) + CO(2) + reduced ferredoxin + acetyl-CoA(4-) ⇌ CoA + oxidized ferredoxin + pyruvate in the intracellular. pyruvate:ferredoxin 2-oxidoreductase (CoA-acetylating) (EC 1.2.7.-, 1.2.7.1), encoded by RPL_01955 or RPL_01960 or RPL_03910 or RPL_04305 or RPL_06815.
- pyruvate + ATP ⇌ H(+) + ADP + phosphoenolpyruvate in the intracellular. ATP:pyruvate 2-O-phosphotransferase (EC 2.7.1.40), encoded by RPL_00500.